output_pathwaytools_IAI1 (PaulineGHG/aucomana): L-glutamine biosynthesis III
Organism: an organism or community that the file does not name
5 reactions and 6 genes.

- phosphoenolpyruvate + hydrogencarbonate → phosphate + oxaloacetate in the cytosol. phosphoenolpyruvate carboxylase, encoded by ECIAI1_4164.
- acetyl-CoA + H2O + oxaloacetate → citrate + CoA + H+ in the cytosol. citrate synthase, encoded by (ECIAI1_0694) or (ECIAI1_0334).
- citrate ⇌ cis-aconitate + H2O in the cytosol. bifunctional aconitate hydratase 2 and 2-methylisocitrate dehydratase, encoded by (ECIAI1_0116) or (ECIAI1_1299).
- cis-aconitate + H2O ⇌ D-threo-isocitrate in the cytosol. cis-aconitate hydratase, encoded by (ECIAI1_0116) or (ECIAI1_1299).
- D-threo-isocitrate + NADP+ ⇌ 2-oxoglutarate + CO2 + NADPH in the cytosol. isocitrate dehydrogenase, specific for NADP+; e14 prophage, encoded by ECIAI1_1174.